SRR9220741.asm1 (Gibbons-Lab/2021_microbiome_course_data): Cell Envelope Biosynthesis
Organism: an organism or community that the file does not name
46 reactions and 24 genes.
The model file names no subsystems; reactions are grouped by the subsystem or pathway that their identifiers have in BiGG, VMH, KEGG or MetaCyc, so a group may be only a fragment of its pathway.

- 2 D-Alanine + ATP <-> ADP + D-Alanyl-D-alanine + H+ + Phosphate in the cytosol. D-alanine-D-alanine ligase (reversible) (EC 6.3.2.4), encoded by k141_25_245. Rhea 11224, 11225; KEGG R01150; MetaNetX MNXR95678.
- D-Alanyl-D-alanine + ATP + UDP-N-acetylmuramoyl-L-alanyl-D-gamma-glutamyl-meso-2,6-diaminopimelate -> ADP + H+ + Phosphate + UDP-N-acetylmuramoyl-L-alanyl-D-glutamyl-meso-2,6-diaminopimeloyl-D-alanyl-D-alanine in the cytosol. UDP-N-acetylmuramoyl-L-alanyl-D-glutamyl-meso-2,6-diaminopimeloyl-D-alanyl-D-alanine synthetase (EC 6.3.2.10), encoded by k141_35_45. MetaNetX MNXR105094.
- Undecaprenyl phosphate + UDP-N-acetylmuramoyl-L-alanyl-D-glutamyl-meso-2,6-diaminopimeloyl-D-alanyl-D-alanine -> Undecaprenyl-diphospho-N-acetylmuramoyl-L-alanyl-D-glutamyl-meso-2,6-diaminopimeloyl-D-alanyl-D-alanine + UMP in the cytosol. Phospho-N-acetylmuramoyl-pentapeptide-transferase (meso-2,6-diaminopimelate) (EC 2.7.8.13), encoded by k141_35_46. MetaNetX MNXR102373.
- UDP-N-acetyl-D-glucosamine + Undecaprenyl-diphospho-N-acetylmuramoyl-L-alanyl-D-glutamyl-meso-2,6-diaminopimeloyl-D-alanyl-D-alanine -> H+ + Undecaprenyl-diphospho-N-acetylmuramoyl-(N-acetylglucosamine)-L-ala-D-glu-meso-2,6-diaminopimeloyl-D-ala-D-ala + UDP in the cytosol. UDP-N-acetylglucosamine-N-acetylmuramyl-(pentapeptide)pyrophosphoryl-undecaprenol N-acetylglucosamine transferase (EC 2.4.1.227), encoded by k141_35_49. Rhea 31227, 31228; KEGG R05032, R06174; MetaNetX MNXR139325.
- Decanoyl-CoA (n-C10:0CoA) + H2O -> CoA + Decanoate (n-C10:0) + H+ in the cytosol. Fatty-acid-CoA thioesterase (decanoate) (EC 3.1.2.2), encoded by k141_16_57. MetaNetX MNXR99127.
- H2O + Octanoyl-CoA (n-C8:0CoA) -> CoA + H+ + Octanoate (n-C8:0) in the cytosol. Fatty-acid-CoA thioesterase (octanoate), encoded by k141_16_57. Rhea 30143, 30144; MetaNetX MNXR99140.
- Acyl carrier protein + ATP + Octanoate (n-C8:0) -> AMP + Octanoyl-ACP (n-C8:0ACP) + Diphosphate in the cytosol. Acyl-[acyl-carrier-protein] synthetase  (n-C8:0) (EC 6.2.1.), encoded by k141_24_98. MetaNetX MNXR95148.
- H2O + Octanoyl-ACP (n-C8:0ACP) -> Acyl carrier protein + H+ + Octanoate (n-C8:0) in the cytosol. Fatty-acyl-ACP hydrolase (EC 3.1.2.21), no gene assigned. MetaNetX MNXR99125.
- Acyl carrier protein + ATP + Tetradecenoate (n-C14:1) -> AMP + Diphosphate + Cis-tetradec-7-enoyl-[acyl-carrier protein] (n-C14:1) in the cytosol. Acyl-[acyl-carrier-protein] synthetase  (n-C14:1) (EC 6.2.1.20), encoded by k141_24_98. MetaNetX MNXR95141.
- H2O + Cis-tetradec-7-enoyl-[acyl-carrier protein] (n-C14:1) -> Acyl carrier protein + H+ + Tetradecenoate (n-C14:1) in the cytosol. Fatty-acyl-ACP hydrolase (EC 3.1.2.14), encoded by k141_25_315. MetaNetX MNXR99093.
- Acyl carrier protein + ATP + Hexadecenoate (n-C16:1) -> AMP + Cis-hexadec-9-enoyl-[acyl-carrier protein] (n-C16:1) + Diphosphate in the cytosol. Acyl-[acyl-carrier-protein] synthetase  (n-C16:1), encoded by k141_24_98. MetaNetX MNXR95143.
- H2O + Cis-hexadec-9-enoyl-[acyl-carrier protein] (n-C16:1) -> Acyl carrier protein + H+ + Hexadecenoate (n-C16:1) in the cytosol. Fatty-acyl-ACP hydrolase (EC 3.1.2.14), encoded by k141_25_315. MetaNetX MNXR99103.
- Acyl carrier protein + ATP + Dodecanoate (n-C12:0) -> AMP + Dodecanoyl-ACP (n-C12:0ACP) + Diphosphate in the cytosol. Acyl-[acyl-carrier-protein] synthetase  (n-C12:0) (EC 6.2.1.), encoded by k141_24_98. MetaNetX MNXR95146.
- Dodecanoyl-ACP (n-C12:0ACP) + H2O -> Acyl carrier protein + Dodecanoate (n-C12:0) + H+ in the cytosol. Fatty-acyl-ACP hydrolase (EC 3.1.2.21), encoded by k141_25_315. MetaNetX MNXR99087.
- ATP [cytosol] + CoA [cytosol] + Dodecanoate (n-C12:0) [periplasm] + H+ [periplasm] -> AMP [cytosol] + Dodecanoyl-CoA (n-C12:0CoA) [cytosol] + H+ [cytosol] + Diphosphate [cytosol]. Fatty-acid-CoA ligase (dodecanoate transport via vectoral Co-A coupling), encoded by k141_21_306 or k141_21_68. MetaNetX MNXR99144.
- Dodecanoyl-CoA (n-C12:0CoA) + H2O -> CoA + Dodecanoate (n-C12:0) + H+ in the cytosol. Fatty-acid-CoA thioesterase (dodecanoate) (EC 3.1.2.2), encoded by k141_16_57. MetaNetX MNXR99128.
- ATP [cytosol] + CoA [cytosol] + H+ [periplasm] + Tetradecanoate (n-C14:0) [periplasm] -> AMP [cytosol] + H+ [cytosol] + Diphosphate [cytosol] + Tetradecanoyl-CoA (n-C14:0CoA) [cytosol]. Fatty-acid-CoA ligase (tetradecanoate transport via vectoral Co-A coupling), encoded by k141_21_306 or k141_21_68. MetaNetX MNXR99147.
- H2O + Tetradecanoyl-CoA (n-C14:0CoA) -> CoA + H+ + Tetradecanoate (n-C14:0) in the cytosol. Fatty-acid-CoA thioesterase (tetradecanoate) (EC 3.1.2.2), encoded by k141_16_57. MetaNetX MNXR99129.
- ATP [cytosol] + CoA [cytosol] + H+ [periplasm] + Tetradecenoate (n-C14:1) [periplasm] -> AMP [cytosol] + H+ [cytosol] + Diphosphate [cytosol] + Tetradecenoyl-CoA (n-C14:1CoA) [cytosol]. Fatty-acid-CoA ligase (tetradecenoate transport via vectoral Co-A coupling), encoded by k141_21_306 or k141_21_68. MetaNetX MNXR99149.
- H2O + Tetradecenoyl-CoA (n-C14:1CoA) -> CoA + H+ + Tetradecenoate (n-C14:1) in the cytosol. Fatty-acid-CoA thioesterase (tetradecenoate), encoded by k141_16_57. MetaNetX MNXR99130.
- ATP [cytosol] + CoA [cytosol] + H+ [periplasm] + Hexadecanoate (n-C16:0) [periplasm] -> AMP [cytosol] + H+ [cytosol] + Palmitoyl-CoA (n-C16:0CoA) [cytosol] + Diphosphate [cytosol]. Fatty-acid-CoA ligase (hexadecanoate transport via vectoral Co-A coupling), encoded by k141_21_306 or k141_21_68. Rhea 51716, 51717; MetaNetX MNXR99155.
- H2O + Palmitoyl-CoA (n-C16:0CoA) -> CoA + H+ + Hexadecanoate (n-C16:0) in the cytosol. Fatty-acid-CoA thioesterase (hexadecanoate) (EC 3.1.2.2, 3.1.2.22), encoded by k141_16_57. Rhea 16645, 16646; KEGG R01274; MetaNetX MNXR99131.
- ATP [cytosol] + CoA [cytosol] + H+ [periplasm] + Hexadecenoate (n-C16:1) [periplasm] -> AMP [cytosol] + H+ [cytosol] + Hexadecenoyl-CoA (n-C16:1CoA) [cytosol] + Diphosphate [cytosol]. Fatty-acid-CoA ligase (hexadecenoate transport via vectoral Co-A coupling), encoded by k141_21_306 or k141_21_68. MetaNetX MNXR99158.
- H2O + Hexadecenoyl-CoA (n-C16:1CoA) -> CoA + H+ + Hexadecenoate (n-C16:1) in the cytosol. Fatty-acid-CoA thioesterase (hexadecenoate), encoded by k141_16_57. MetaNetX MNXR99132.
- ATP [cytosol] + CoA [cytosol] + H+ [periplasm] + Octadecanoate (n-C18:0) [periplasm] -> AMP [cytosol] + H+ [cytosol] + Diphosphate [cytosol] + Stearoyl-CoA (n-C18:0CoA) [cytosol]. Fatty-acid-CoA ligase (octadecanoate transport via vectoral Co-A coupling), encoded by k141_21_306 or k141_21_68. Rhea 51720, 51721; MetaNetX MNXR99167.
- H2O + Stearoyl-CoA (n-C18:0CoA) -> CoA + H+ + Octadecanoate (n-C18:0) in the cytosol. Fatty-acid-CoA thioesterase (octadecanoate) (EC 3.1.2.2), encoded by k141_16_57. Rhea 30139, 30140; KEGG R08174; MetaNetX MNXR99133.
- ATP [cytosol] + CoA [cytosol] + H+ [periplasm] + Octadecenoate (n-C18:1) [periplasm] -> AMP [cytosol] + H+ [cytosol] + Octadecenoyl-CoA (n-C18:1CoA) [cytosol] + Diphosphate [cytosol]. Fatty-acid-CoA ligase (octadecenoate transport via vectoral Co-A coupling), encoded by k141_21_306 or k141_21_68. MetaNetX MNXR99173.
- H2O + Octadecenoyl-CoA (n-C18:1CoA) -> CoA + H+ + Octadecenoate (n-C18:1) in the cytosol. Fatty-acid-CoA thioesterase (octadecenoate), encoded by k141_16_57. MetaNetX MNXR99134.
- ATP [cytosol] + CoA [cytosol] + H+ [periplasm] + Hexanoate (n-C6:0) [periplasm] -> AMP [cytosol] + H+ [cytosol] + Hexanoyl-CoA (n-C6:0CoA) [cytosol] + Diphosphate [cytosol]. Fatty-acid-CoA ligase (hexanoate transport via vectoral Co-A coupling), encoded by k141_21_306 or k141_21_68. MetaNetX MNXR99204.
- H2O + Hexanoyl-CoA (n-C6:0CoA) -> CoA + H+ + Hexanoate (n-C6:0) in the cytosol. Fatty-acid-CoA thioesterase (hexanoate), encoded by k141_16_57. MetaNetX MNXR99139.
- Acetyl-CoA + D-Glucosamine 1-phosphate -> N-Acetyl-D-glucosamine 1-phosphate + CoA + H+ in the cytosol. Glucosamine-1-phosphate N-acetyltransferase (EC 2.3.1.157, 2.3.1.4), encoded by k141_21_184. MetaNetX MNXR99841.
- N-Acetyl-D-glucosamine 1-phosphate + H+ + UTP -> Diphosphate + UDP-N-acetyl-D-glucosamine in the cytosol. UDP-N-acetylglucosamine diphosphorylase (EC 2.7.7.23), encoded by k141_21_184. MetaNetX MNXR105033.
- Phosphoenolpyruvate + UDP-N-acetyl-D-glucosamine -> Phosphate + UDP-N-acetyl-3-O-(1-carboxyvinyl)-D-glucosamine in the cytosol. UDP-N-acetylglucosamine 1-carboxyvinyltransferase (EC 2.5.1.7), encoded by k141_25_242. Rhea 18681, 18682; KEGG R00660; MetaNetX MNXR105032.
- H+ + NADPH + UDP-N-acetyl-3-O-(1-carboxyvinyl)-D-glucosamine -> NADP+ + UDP-N-acetylmuramate in the cytosol. UDP-N-acetylenolpyruvoylglucosamine reductase (EC 1.3.1.98), encoded by k141_25_353. Rhea 12248, 12249; KEGG R03192; MetaNetX MNXR141027.
- L-Alanine + ATP + UDP-N-acetylmuramate -> ADP + H+ + Phosphate + UDP-N-acetylmuramoyl-L-alanine in the cytosol. UDP-N-acetylmuramoyl-L-alanine synthetase (EC 6.3.2.8), encoded by k141_25_169 or k141_35_50. Rhea 23372, 23373; KEGG R03193; MetaNetX MNXR141024.
- ATP + D-Glutamate + UDP-N-acetylmuramoyl-L-alanine -> ADP + H+ + Phosphate + UDP-N-acetylmuramoyl-L-alanyl-D-glutamate in the cytosol. UDP-N-acetylmuramoyl-L-alanyl-D-glutamate synthetase (EC 6.3.2.9), encoded by k141_35_47. Rhea 16429, 16430; KEGG R02783; MetaNetX MNXR105038.
- Meso-2,6-Diaminoheptanedioate + ATP + UDP-N-acetylmuramoyl-L-alanyl-D-glutamate -> ADP + H+ + Phosphate + UDP-N-acetylmuramoyl-L-alanyl-D-gamma-glutamyl-meso-2,6-diaminopimelate in the cytosol. UDP-N-acetylmuramoyl-L-alanyl-D-glutamyl-meso-2,6-diaminopimelate synthetase (EC 6.3.2.13), encoded by k141_35_45 or k141_35_47 or k141_35_64. MetaNetX MNXR105013.
- D-Glucose 1-phosphate + H+ + UTP -> Diphosphate + UDPglucose in the cytosol. UTP-glucose-1-phosphate uridylyltransferase (irreversible) (EC 2.7.7.64, 2.7.7.9), encoded by k141_21_107 or k141_24_14. Rhea 19889, 19890; KEGG R00289; MetaNetX MNXR143121.
- D-Fructose 6-phosphate + L-Glutamine -> D-Glucosamine 6-phosphate + L-Glutamate in the cytosol. Glutamine-fructose-6-phosphate transaminase (EC 2.6.1.16), encoded by k141_16_5. MetaNetX MNXR100107.
- D-Glucosamine 1-phosphate <-> D-Glucosamine 6-phosphate in the cytosol. Phosphoglucosamine mutase (EC 5.4.2.10), encoded by k141_18_3. Rhea 23424, 23425; KEGG R02060; MetaNetX MNXR102526.
- D-Glutamate <-> L-Glutamate in the cytosol. Glutamate racemase (EC 5.1.1.3), encoded by k141_7_59. Rhea 12813, 12814; KEGG R00260; MetaNetX MNXR100288.
- GDP + H+ + D-Mannose 1-phosphate -> GDP-D-mannose + Phosphate in the cytosol. Mannose-1-phosphate guanylyltransferase (GDP) (EC 2.7.7.22), encoded by k141_21_314 or k141_24_14. Rhea 12905, 12906; KEGG R00883; MetaNetX MNXR101376.
- GDP-D-mannose + H2O -> GDP + H+ + D-Mannose in the cytosol. GDP-mannose mannosyl hydrolase, no gene assigned. Rhea 28102, 28103; MetaNetX MNXR100091.
- H2O + 1D-myo-Inositol 1-phosphate -> Myo-Inositol + Phosphate in the cytosol. Myo-inositol 1-phosphatase (EC 3.1.3.25), encoded by k141_38_152. Rhea 27670, 27671; KEGG R01185; MetaNetX MNXR101570.
- H2O + Undecaprenyl diphosphate -> H+ + Phosphate + Undecaprenyl phosphate in the cytosol. Undecaprenyl-diphosphatase, encoded by k141_21_121. Rhea 17069, 17070; MetaNetX MNXR105042.
- H2O + Undecaprenyl diphosphate -> H+ + Phosphate + Undecaprenyl phosphate in the extracellular space. Undecaprenyl-diphosphatase (periplasm), encoded by k141_21_121. Rhea 17069, 17070; MetaNetX MNXR105042.

Genes: k141_24_98, k141_25_245, k141_25_315, k141_16_57, k141_21_306, k141_21_68, k141_21_184, k141_21_107, k141_24_14, k141_16_5, k141_7_59, k141_21_314, k141_38_152, k141_35_46, k141_18_3, k141_35_45, k141_35_47, k141_35_64, k141_25_242, k141_35_49, k141_25_169, k141_35_50, k141_25_353, k141_21_121